One subsystem of Model Exported from COBRA Toolbox (emilpaulitz/PCM), a genome-scale metabolic model of Arabidopsis thaliana: 5 reactions and 3 genes.

1. 3-hydroxyglutaryl-[acp]-methyl-ester hydro-lyase, EC 4.2.1.59
   3-Hydroxyglutaryl-[acp] methyl ester ⇌ H2O, water + Enoylglutaryl-[acp] methyl ester  (chloroplast)
   Genes: AT5G10160

2. 3-hydroxypimeloyl-[acp]-methyl-ester hydro-lyase, EC 4.2.1.59
   3-Hydroxypimeloyl-[acp] methyl ester ⇌ H2O, water + Enoylpimeloyl-[acp] methyl ester  (chloroplast)
   Genes: AT5G10160

3. pimeloyl-CoA:L-alanine C-carboxyhexanoyltransferase (decarboxylating), EC 2.3.1.47
   L-Alanine + Pimeloyl-CoA → CoA + CO2, carbon dioxide + 4 H+, proton + 8-Amino-7-oxononanoate  (chloroplast)
   Note: Evidence and GPR from Uniprot or BRENDA

4. S-adenosyl-L-methionine:8-amino-7-oxononanoate aminotransferase, EC 2.6.1.62
   S-Adenosylmethionine + 8-Amino-7-oxononanoate ⇌ S-Adenosyl-4-methylthio-2-oxobutanoate + 7,8-Diaminononanoate  (chloroplast)
   Genes: Potri.006G170400 or Potri.018G095601
   Note: Evidence and GPR from Uniprot or BRENDA

5. 7,8-diaminononanoate:carbon-dioxide cyclo-ligase, EC 6.3.3.3
   Adenosine 5-triphosphate + CO2, carbon dioxide + 7,8-Diaminononanoate → Adenosine 5-diphosphate + Orthophosphate + 2 H+, proton + Dethiobiotin  (chloroplast)
   Genes: Potri.006G170400 or Potri.018G095601
   Note: Evidence and GPR from Uniprot or BRENDA

Genes: AT5G10160, Potri.006G170400, Potri.018G095601

Subsystem: Biotin metabolism